# Other types of O-glycan biosynthesis - Mycobacterium tuberculosis variant bovis BCG Korea 1168P
KEGG pathway mbk00514
Organism: Mycobacterium tuberculosis variant bovis BCG Korea 1168P (Prokaryotes > Bacteria > Actinomycetota > Mycobacterium)
Derived from the reference map by orthology, which does not show that the pathway is active here.
Only part of this genome's gene assignments is listed here.
Class: Metabolism > Glycan biosynthesis and metabolism

O-linked glycosylation is the attachment of monosaccharides to the hydroxyl groups of amino acids, mostly serine and threonine, and is found in eukaryotes, archaea and bacteria. O-glycans exhibit diverse types of modifications where the innermost monosaccharide is N-acetylgalactosamine (map00512), mannose in mammals (map00515), and others (this map) including N-acetylglucosamine, fucose, glucose, galactose, mannose in yeast and arabinose in plants.

## Reactions
* Dolichyl phosphate D-mannose + [Protein]-L-serine <=> Dolichyl phosphate + G13027 (R07620, EC 2.4.1.109). Catalysed by dolichyl-phosphate-mannose-protein mannosyltransferase: K60_010740.
